# Cardiolipin Biosynthesis CL(16:0/20:5(5Z,8Z,11Z,14Z,17Z)/20:3(11Z,14Z,17Z)/20:4(5Z,8Z,11Z,14Z)) (SMP0207668)

Organism: Homo sapiens
Category: Metabolite Pathway / Metabolic

## Reactions among these elements
1. Dihydroxyacetone phosphate + NADH => Glycerol 3-phosphate + NAD; catalyst: Glycerol-3-phosphate dehydrogenase [NAD(+)], cytoplasmic (GPD1)
2. CDP-DG(16:0/20:5(5Z,8Z,11Z,14Z,17Z)) + Glycerol 3-phosphate => PGP(16:0/20:5(5Z,8Z,11Z,14Z,17Z)) + Cytidine monophosphate; catalyst: CDP-diacylglycerol--glycerol-3-phosphate 3-phosphatidyltransferase, mitochondrial
3. LysoPA(16:0/0:0) + Eicosapentaenoyl-CoA => Coenzyme A + PA(16:0/20:5(5Z,8Z,11Z,14Z,17Z)); catalyst: 1-Acyl-sn-glycerol-3-phosphate acyltransferase epsilon

## Proteins
Glycerol-3-phosphate dehydrogenase [NAD(+)], cytoplasmic (GPD1, P21695); 1-Acyl-sn-glycerol-3-phosphate acyltransferase epsilon (AGPAT5, Q9NUQ2); Phosphatidate cytidylyltransferase 2 (CDS2, O95674); CDP-diacylglycerol--glycerol-3-phosphate 3-phosphatidyltransferase, mitochondrial (PGS1, Q32NB8); Phosphatidylglycerophosphatase and protein-tyrosine phosphatase 1 (PTPMT1, Q8WUK0); Cardiolipin synthase (CRLS1, Q9UJA2); Glycerol-3-phosphate acyltransferase

## Genes in the diagram
GPAM

## Metabolites
CDP-DG(16:0/20:5(5Z,8Z,11Z,14Z,17Z)); Coenzyme A; Cytidine monophosphate; Cytidine triphosphate; Dihydroxyacetone phosphate; Eicosapentaenoyl-CoA; Glycerol 3-phosphate; Hydrogen Ion; LysoPA(16:0/0:0); NAD; NADH; PA(16:0/20:5(5Z,8Z,11Z,14Z,17Z)); PG(16:0/16:0); PGP(16:0/20:5(5Z,8Z,11Z,14Z,17Z)); Phosphate; Pyrophosphate; Water

## Summary
Cardiolipin (CL) is an important component of the inner mitochondrial membrane where it constitutes about 20% of the total lipid composition. It is essential for the optimal function of numerous enzymes that are involved in mitochondrial energy metabolism (Wikipedia). Cardiolipin biosynthesis occurs mainly in the mitochondria, but there also exists an alternative synthesis route for CDP-diacylglycerol that takes place in the endoplasmic reticulum. This second route may supplement this pathway. All membrane-localized enzymes are coloured dark green in the image. First, dihydroxyacetone phosphate (or glycerone phosphate) from glycolysis is used by the cytosolic enzyme glycerol-3-phosphate dehydrogenase [NAD(+)] to synthesize sn-glycerol 3-phosphate. Second, the mitochondrial outer membrane enzyme glycerol-3-phosphate acyltransferase esterifies an acyl-group to the sn-1 position of sn-glycerol 3-phosphate to form 1-acyl-sn-glycerol 3-phosphate (lysophosphatidic acid or LPA). Third, the enzyme 1-acyl-sn-glycerol-3-phosphate acyltransferase converts LPA into phosphatidic acid (PA or 1,2-diacyl-sn-glycerol 3-phosphate) by esterifying an acyl-group to the sn-2 position of the glycerol backbone. PA is then transferred to the inner mitochondrial membrane to continue cardiolipin synthesis. Fourth, magnesium-dependent phosphatidate cytidylyltransferase catalyzes the conversion of PA into CDP-diacylglycerol. Fifth, CDP-diacylglycerol--glycerol-3-phosphate 3-phosphatidyltransferase synthesizes phosphatidylglycerophosphate (PGP). Sixth, phosphatidylglycerophosphatase and protein-tyrosine phosphatase dephosphorylates PGP to form phosphatidylglycerol (PG). Last, cardiolipin synthase catalyzes the synthesis of cardiolipin by transferring a phosphatidyl group from a second CDP-diacylglycerol to PG. It requires a divalent metal cation cofactor.

## References
PMID 16678169, PMID 21173190, PMID 22409430, PMID 16460752, PMID 24549054, PMID 7772607, PMID 14702039, PMID 17974005